A KEGG organism pathway
Organism: Brucella suis ZW043 (Prokaryotes > Bacteria > Alphaproteobacteria > Brucella)
Derived from the reference map by orthology, which does not show that the pathway is active here.

Reactions
  1-Hydroxymethylnaphthalene => 1-Naphthaldehyde. 1-Hydroxymethylnaphthalene + NAD+ <=> 1-Naphthaldehyde + NADH + H+ (R06917, EC 1.1.1.1). Catalysed by alcohol dehydrogenase: IY71_04250, IY71_14690; alcohol dehydrogenase, propanol-preferring: IY71_01130, IY71_05270.
  (2-Naphthyl)methanol => 2-Naphthaldehyde. (2-Naphthyl)methanol + NAD+ <=> 2-Naphthaldehyde + NADH + H+ (R06927, EC 1.1.1.1). Catalysed by alcohol dehydrogenase: IY71_04250, IY71_14690; alcohol dehydrogenase, propanol-preferring: IY71_01130, IY71_05270.

Name of this pathway: Naphthalene degradation - Brucella suis ZW043
KEGG pathway bsw00626
Class: Metabolism > Xenobiotics biodegradation and metabolism
